AGORA2 Enterococcus faecium HM1072: Arginine and proline metabolism
Organism: Enterococcus faecium HM1072
13 reactions and 17 genes.

1. 5-deoxyadenosine nuclosidase (5DOAN)
   5-Deoxyadenosine + H2O -> 5-deoxyribose + Adenine  (cytosol)

2. Agmantine deiminase (AGMD), EC 3.5.3.12
   agmatinium(2+) + H2O -> N-Carbamoylputrescine + Ammonium  (cytosol)
   Genes: SSM_RS09855 or SSM_RS09845

3. Arginine deiminase (ARGDA), EC 3.5.3.6
   L-arginine + H2O -> L-citrulline + Ammonium  (cytosol)
   Genes: SSM_RS17115

4. Carbamate kinase (CBMKr), EC 2.7.2.2
   ATP + CO2 + Ammonium <-> ADP + Carbamoyl phosphate + 2 H+  (cytosol)
   Genes: SSM_RS09850 or SSM_RS17105

5. L-Erythro-4-Hydroxyglutamate:2-Oxoglutarate Aminotransferase (EHGLAT), EC 2.6.1.1
   2-Oxoglutarate + erythro-4-hydroxy-L-glutamate(1-) -> 4-hydroxy-2-oxoglutarate(2-) + L-glutamate  (cytosol)
   Genes: SSM_RS12975 or SSM_RS12000 or SSM_RS11255

6. 2-dehydro-3-deoxy-phosphogluconate aldolase (DDPGA), EC 4.1.2.14
   4-hydroxy-2-oxoglutarate(2-) <-> glyoxylate + Pyruvate  (cytosol)
   Genes: (SSM_RS05300 or SSM_RS05100) and (SSM_RS05100 or SSM_RS05300 or SSM_RS13655)

7. glutamate 5-kinase (GLU5K), EC 2.7.2.11
   ATP + L-glutamate -> ADP + L-Glutamate 5-phosphate  (cytosol)
   Genes: 1157487.3.759.peg

8. Glutamate-5-semialdehyde dehydrogenase, reversible (G5SDr), EC 1.2.1.41
   L-Glutamate 5-phosphate + H+ + NADPH <-> L-Glutamate 5-semialdehyde + NADP+ + phosphate  (cytosol)
   Genes: 1157487.3.758.peg

9. ornithine transacetylase (ORNTAC), EC 2.3.1.35
   N(2)-acetyl-L-ornithine + L-glutamate <-> N-acetyl-L-glutamate(2-) + Ornithine  (cytosol)
   Genes: 1157487.3.1329_17.peg

10. ornithine cyclodeaminase (ORNCD), EC 4.3.1.12
   Ornithine -> Ammonium + L-proline  (cytosol)
   Genes: 1157487.3.1348.peg

11. L-ProlineNADP+ 5-oxidoreductase (P5CRyr), EC 1.5.1.2
   NADP+ + L-proline <-> 1-Pyrroline-5-carboxylate + 2 H+ + NADPH  (cytosol)
   Genes: SSM_RS08820

12. L-ProlineNAD+ 5-Oxidoreductase (PRO1x), EC 1.5.1.2, 1.5.99.8
   NAD+ + L-proline -> 1-Pyrroline-5-carboxylate + 2 H+ + NADH  (cytosol)
   Genes: SSM_RS08820

13. methylthioadenosine nucleosidase (MTAN), EC 3.2.2.16
   5-Methylthioadenosine + H2O -> 5-Methylthio-D-ribose + Adenine  (cytosol)
   Genes: SSM_RS13035 and SSM_RS13035